One subsystem of Generated by homology with MetaCyc database (JunGeng/Microbiota-D3), a genome-scale metabolic model of Haemophilus haemolyticus: 3 reactions and 2 genes.

reaction | equation | compartment | EC | gene rule | PMID
pyridoxal kinase | ATP + pyridoxal → ADP + H+ + pyridoxal 5'-phosphate | system | 2.7.1.35 | WP_005645947.1 | -
pyridoxine 5'-phosphate oxidase II;pyridoxine-5'-phosphate oxidase | oxygen + pyridoxine 5'-phosphate → hydrogen peroxide + pyridoxal 5'-phosphate | system | 1.4.3.5 | WP_005645545.1 | -
pyridoxamine 5'-phosphate oxidase;pyridoxine-5'-phosphate oxidase;pyridoxiamine 5'- phosphate oxidase | oxygen + pyridoxamine 5'-phosphate + H2O → ammonium + hydrogen peroxide + pyridoxal 5'-phosphate | system | 1.4.3.5 | WP_005645545.1 | -

Subsystem: pyridoxal 5'-phosphate salvage I